Cell wall biosynthesis in Staphylococcus aureus subsp aureus CIGC93
Subsystem of AGORA2 Staphylococcus aureus subsp aureus CIGC93, a genome-scale metabolic model of Staphylococcus aureus subsp aureus CIGC93, version 2.01. It holds 74 reactions and 31 genes.

reaction | equation | compartment | EC | gene rule | PMID
CDP-glycerol polyglycerophosphate glycerophosphotransferase | N-Acetyl-beta-D-mannosaminyl-1,4-N-acetyl-D- glucosaminyldiphosphoundecaprenol + 45 CDPglycerol ⇌ 45 CMP + 45 H+ + Prenol-45n teichoic acid | cytosol | - | unknown gene and DH42_RS07805 | -
D-alanine-polyphosphoribitol ligase | 45 D-alanine + 45 ATP + Prenol-45n teichoic acid → 45 AMP + 45 H2O + 45 Diphosphate + Prenol-45n teichoic acid-alanine substituted | cytosol | - | DH42_RS08780 and DH42_RS08770 and DH42_RS08775 and DH42_RS08765 | -
Teichoic acid D-alanine substituted export | Peptidoglycan polymer (n-1 subunits) + Prenol-45n teichoic acid-alanine substituted ⇌ glycerol teichoic acid (n=45), linked, D-ala substituted + Undecaprenyl phosphate | cytosol | - | (DH42_RS07795 or DH42_RS13475) and (DH42_RS13470 or DH42_RS07800) | -
UDP-N-acetylglucosamine:undecaprenylphosphate N-acetylglucosamine -1-phosphate transferase | UDP-N-acetyl-alpha-D-glucosamine(2-) + Undecaprenyl phosphate → UMP + Undecaprenyl diphospho N-acetyl-glucosamine | cytosol | 2.7.8.33 | DH42_RS08325 | -
Minor teichoic acid synthesis (n=30) | H2O + 30 UDP-N-acetyl-D-galactosamine(2-) + 30 UDPglucose ⇌ minor teichoic acid (acetylgalactosamine glucose phosphate, n=30) + 30 UDP + 30 UMP | cytosol | - | - | -
teichuronic acid n=45 unlinked GalNAc-GlcA repeated | 45 UDP-N-acetyl-D-galactosamine(2-) + 45 UDP-D-glucuronate ⇌ 45 H+ + teichuronic acid (GlcA + GalNac, 45 repeating unit) + 45 UDP + 45 UMP | cytosol | - | unknown genes and DH42_RS05330 and unknown genes | -
phospho-N-acetylmuramoyl-pentapeptide-transferase (gamma-glutamate) | UDP-N-acetylmuramoyl-L-alanyl-gamma-D-glutamyl-L-lysyl-D-alanyl-D-alanine + Undecaprenyl phosphate → Undecaprenyl-diphospho-N-acetylmuramoyl-L-alanyl-gamma-D-glutamyl-L-lysyl-D-alanyl-D-alanine + UMP | cytosol | 2.7.8.13 | DH42_RS09985 | -
UDP-N-acetylglucosamine-N-acetylmuramyl-(pentapeptide)pyrophosphoryl-undecaprenol N-acetylglucosamine transferase | Undecaprenyl-diphospho-N-acetylmuramoyl-L-alanyl-gamma-D-glutamyl-L-lysyl-D-alanyl-D-alanine + UDP-N-acetyl-alpha-D-glucosamine(2-) → H+ + Undecaprenyl-diphospho-N-acetylmuramoyl-(N-acetylglucosamine)-L-alanyl-gamma-D-glutamyl-L-lysyl-D-alanyl-D-alanine + UDP | cytosol | 2.4.1.227 | DH42_RS11165 | -
glutamine synthetase (uaaGgla) | ATP + Ammonium + Undecaprenyl-diphospho-N-acetylmuramoyl-(N-acetylglucosamine)-L-alanyl-gamma-D-glutamyl-L-lysyl-D-alanyl-D-alanine → ADP + H+ + phosphate + Undecaprenyl-diphospho-N-acetylmuramoyl-(N-acetylglucosamine)-L-alanyl-D-isoglutaminyl-L-lysyl-D-alanyl-D-alanine | cytosol | 6.3.1.2 | DH42_RS10620 | -
phospho-N-acetylmuramoyl-pentapeptide-transferase (meso-2,6-diaminopimelate) | Undecaprenyl phosphate + UDP-N-acetylmuramoyl-L-alanyl-D-glutamyl-meso-2,6-diaminopimeloyl-D-alanyl-D-alanine → Undecaprenyl-diphospho-N-acetylmuramoyl-L-alanyl-D-glutamyl-meso-2,6-diaminopimeloyl-D-alanyl-D-alanine + UMP | cytosol | 2.7.8.13 | DH42_RS09985 | -
UDP-N-acetylglucosamine-N-acetylmuramyl-(pentapeptide)pyrophosphoryl-undecaprenol N-acetylglucosamine transferase | UDP-N-acetyl-alpha-D-glucosamine(2-) + Undecaprenyl-diphospho-N-acetylmuramoyl-L-alanyl-D-glutamyl-meso-2,6-diaminopimeloyl-D-alanyl-D-alanine → H+ + Undecaprenyl-diphospho-N-acetylmuramoyl-(N-acetylglucosamine)-L-ala-D-glu-meso-2,6-diaminopimeloyl-D-ala-D-ala + UDP | cytosol | 2.4.1.227 | DH42_RS11165 | -
glutamine synthetase (uaagmda) | ATP + Ammonium + Undecaprenyl-diphospho-N-acetylmuramoyl-(N-acetylglucosamine)-L-ala-D-glu-meso-2,6-diaminopimeloyl-D-ala-D-ala → ADP + H+ + phosphate + Undecaprenyl-diphospho-N-acetylmuramoyl-(N-acetylglucosamine)-L-alanyl-D-glutaminyl-meso-2,6-diaminopimeloyl-D-alanyl-D-alanine | cytosol | 6.3.1.2 | DH42_RS10620 | -
Peptidoglycan subunit synthesis | Peptidoglycan polymer (n-1 subunits) + H+ + Undecaprenyl-diphospho-N-acetylmuramoyl-(N-acetylglucosamine)-L-ala-D-glu-meso-2,6-diaminopimeloyl-D-ala-D-ala → Peptidoglycan polymer (n subunits) + CO2 + Undecaprenyl diphosphate | cytosol | - | DH42_RS12630 or DH42_RS11320 | -
undecaprenyl-diphosphatase | H2O + Undecaprenyl diphosphate → H+ + phosphate + Undecaprenyl phosphate | cytosol | 3.6.1.27 | DH42_RS08020 | -
Teichoic acid glucose substituted export | Peptidoglycan polymer (n-1 subunits) + Prenol-45n teichoic acid-glucose substituted ⇌ glycerol teichoic acid (n=45), linked, glucose substituted + Undecaprenyl phosphate | cytosol | - | (DH42_RS13470 or DH42_RS07800) and (DH42_RS07795 or DH42_RS13475) | -
Teichoic acid unsubstituted export | Peptidoglycan polymer (n-1 subunits) + Prenol-45n teichoic acid ⇌ glycerol teichoic acid (n=45), linked, unsubstituted + Undecaprenyl phosphate | cytosol | - | (DH42_RS13475 or DH42_RS07795) and (DH42_RS07800 or DH42_RS13470) | -
Polyglycerol-phosphate alpha-glucosyltransferase | Prenol-45n teichoic acid + 45 UDPglucose ⇌ 45 H+ + Prenol-45n teichoic acid-glucose substituted + 45 UDP | cytosol | - | DH42_RS07405 or DH42_RS07410 or DH42_RS09275 | -
glucosamine-1-phosphate N-acetyltransferase | Acetyl-CoA + D-Glucosamine 1-phosphate → N-Acetyl-D-glucosamine 1-phosphate + CoA + H+ | cytosol | 2.3.1.157 | 931460.3.627_5_4.peg | -
glutamine synthetase (uaaAgld) | ATP + Ammonium + Undecaprenyl-diphospho-N-acetylmuramoyl-(N-acetylglucosamine)-L-alanyl-D-glutamyl-L-lysyl-D-alanyl-D-alanine → ADP + H+ + phosphate + Undecaprenyl-diphospho-N-acetylmuramoyl-(N-acetylglucosamine)-L-alanyl-D-glutaminyl-L-lysyl-D-alanyl-D-alanine | cytosol | 6.3.1.2 | DH42_RS10620 | -
Hexadecanoyl(palmitoyl)-glycerol-3-phosphate O-acyltransferase | Glycerol 3-phosphate + fa6coa,Iso-C16:0 CoA Isohexadecanoyl-CoA ⇌ 1-hexadecanoyl-sn-glycerol 3-phosphate + CoA | cytosol | - | DH42_RS10220 and DH42_RS10855 | -
isoheptadecanoyl-UDP-glucosyltransferase (monoglucosyl) | 1,2-Diisoheptadecanoyl-sn-glycerol + UDPglucose ⇌ H+ + Monoglucosyl-1,2 diisoheptadecanoylglycerol + UDP | cytosol | - | DH42_RS09180 | -
isoheptadecanoyl-UDP-glucosyltransferase (diglucosyl) | Monoglucosyl-1,2 diisoheptadecanoylglycerol + UDPglucose ⇌ Diglucosyl-1,2 diisoheptadecanoylglycerol + H+ + UDP | cytosol | - | DH42_RS09180 | -
isoheptadecanoyl-lipoteichoic acid synthesis (n=24), linked, unsubstituted | 24 CDPglycerol + Diglucosyl-1,2 diisoheptadecanoylglycerol ⇌ 24 CMP + 24 H+ + Isoheptadecanoyllipoteichoic acid (n=24), linked, unsubstituted | cytosol | 2.7.8.12 | - | -
Isoheptadecanoyl-lipoteichoic acid synthesis n=24 linked glucose substituted | Isoheptadecanoyllipoteichoic acid (n=24), linked, unsubstituted + 24 UDPglucose ⇌ 24 H+ + Isoheptadecanoyllipoteichoic acid (n=24), linked, glucose substituted + 24 UDP | cytosol | - | DH42_RS09275 or DH42_RS07410 or DH42_RS07405 | -
Isoheptadecanoyl-lipoteichoic acid synthesis n=24 unlinked D-alanine substituted | 24 D-alanine + 24 ATP + Isoheptadecanoyllipoteichoic acid (n=24), linked, unsubstituted → 24 AMP + 24 H2O + Isoheptadecanoyllipoteichoic acid (n=24), linked, D-alanine substituted + 24 Diphosphate | cytosol | - | DH42_RS08780 | -
isoheptadecanoyl-lipoteichoic acid synthesis (n=24), linked, N-acetylglucosamine substituted | Isoheptadecanoyllipoteichoic acid (n=24), linked, unsubstituted + 24 UDP-N-acetyl-alpha-D-glucosamine(2-) ⇌ 24 H+ + Isoheptadecanoyllipoteichoic acid (n=24), linked, N-acetyl-D-glucosamine + 24 UDP | cytosol | 2.7.8.- | DH42_RS08325 | -
isopentadecanoyl-UDP-glucosyltransferase (monoglucosyl) | 1,2-Diisopentadecanoyl-sn-glycerol + UDPglucose ⇌ H+ + Monoglucosyl-1,2 diisopentadecanoylglycerol + UDP | cytosol | - | DH42_RS09180 | -
isopentadecanoyl-UDP-glucosyltransferase (diglucosyl) | Monoglucosyl-1,2 diisopentadecanoylglycerol + UDPglucose ⇌ Diglucosyl-1,2 diisopentadecanoylglycerol + H+ + UDP | cytosol | - | DH42_RS09180 | -
isotetradecanoyl-UDP-glucosyltransferase (monoglucosyl) | 1,2-Diisotetradecanoyl-sn-glycerol + UDPglucose ⇌ H+ + Monoglucosyl-1,2 diisotetradecanoylglycerol + UDP | cytosol | - | DH42_RS09180 | -
isotetradecanoyl-UDP-glucosyltransferase (diglucosyl) | Monoglucosyl-1,2 diisotetradecanoylglycerol + UDPglucose ⇌ Diglucosyl-1,2 diisotetradecanoylglycerol + H+ + UDP | cytosol | - | DH42_RS09180 | -
isohexadecanoyl-UDP-glucosyltransferase (monoglucosyl) | 1,2-Diisohexadecanoyl-sn-glycerol + UDPglucose ⇌ H+ + Monoglucosyl-1,2 diisohexadecanoylglycerol + UDP | cytosol | - | DH42_RS09180 | -
isohexadecanoyl-UDP-glucosyltransferase (diglucosyl) | Monoglucosyl-1,2 diisohexadecanoylglycerol + UDPglucose ⇌ Diglucosyl-1,2 diisohexadecanoylglycerol + H+ + UDP | cytosol | - | DH42_RS09180 | -
Myristoyl-UDP-glucosyltransferase monoglucosyl | 1,2-Diacyl-sn-glycerol (ditetradecanoyl, n-C14:0) + UDPglucose ⇌ H+ + Monoglucosyl-1,2 dimyristoylglycerol + UDP | cytosol | - | DH42_RS09180 | -
Myristoyl-UDP-glucosyltransferase diglucosyl | Monoglucosyl-1,2 dimyristoylglycerol + UDPglucose ⇌ Diglucosyl-1,2 dimyristoylglycerol + H+ + UDP | cytosol | - | DH42_RS09180 | -
phosphoglucosamine mutase | D-Glucosamine 1-phosphate ⇌ D-Glucosamine 6-phosphate | cytosol | 5.4.2.10 | 931460.3.2117_3.peg or 931460.3.2442_3.peg | -
Palmitoyl-UDP-glucosyltransferase monoglucosyl | 1,2-Diacyl-sn-glycerol (dihexadecanoyl, n-C16:0) + UDPglucose ⇌ H+ + Monoglucosyl-1,2 dipalmitoylglycerol + UDP | cytosol | - | DH42_RS09180 | -
Palmitoyl-UDP-glucosyltransferase diglucosyl | Monoglucosyl-1,2 dipalmitoylglycerol + UDPglucose ⇌ Diglucosyl-1,2 dipalmitoylglycerol + H+ + UDP | cytosol | - | DH42_RS09180 | -
Stearoyl-glycerol-3-phosphate O-acyltransferase | Glycerol 3-phosphate + Stearoyl-CoA (n-C18:0CoA) → 1-octadecanoyl-sn-glycerol 3-phosphate + CoA | cytosol | - | DH42_RS10855 and DH42_RS10220 | -
Stearoyl-UDP-glucosyltransferase monoglucosyl | 1,2-Diacyl-sn-glycerol (dioctadecanoyl, n-C18:0) + UDPglucose → H+ + Monoglucosyl-1,2 distearoylglycerol + UDP | cytosol | - | DH42_RS09180 | -
Stearoyl-UDP-glucosyltransferase diglucosyl | Monoglucosyl-1,2 distearoylglycerol + UDPglucose → Diglucosyl-1,2 distearoylglycerol + H+ + UDP | cytosol | - | DH42_RS09180 | -
stearoyl-lipoteichoic acid synthesis (n=24), linked, unsubstituted | 24 CDPglycerol + Diglucosyl-1,2 distearoylglycerol ⇌ 24 CMP + 24 H+ + Stearoyllipoteichoic acid (n=24), linked, unsubstituted | cytosol | 2.7.8.12 | - | -
Stearoyl-lipoteichoic acsd synthesis n=24 linked glucose substituted | Stearoyllipoteichoic acid (n=24), linked, unsubstituted + 24 UDPglucose ⇌ 24 H+ + Stearoyllipoteichoic acid (n=24), linked, glucose substituted + 24 UDP | cytosol | - | DH42_RS07405 or DH42_RS09275 or DH42_RS07410 | -
Stearoyl-lipoteichoic acid synthesis n=24 unlinked D-alanine substituted | 24 D-alanine + 24 ATP + Stearoyllipoteichoic acid (n=24), linked, unsubstituted → 24 AMP + 24 H2O + 24 Diphosphate + Stearoyllipoteichoic acid (n=24), linked, D-alanine substituted | cytosol | - | DH42_RS08780 | -
stearoyl-lipoteichoic acid synthesis (n=24), linked, N-acetylglucosamine substituted | Stearoyllipoteichoic acid (n=24), linked, unsubstituted + 24 UDP-N-acetyl-alpha-D-glucosamine(2-) ⇌ 24 H+ + Stearoyllipoteichoic acid (n=24), linked, N-acetyl-D-glucosamine + 24 UDP | cytosol | 2.7.8.- | DH42_RS08325 | -
Tetradecanoyl-CoA(myristoyl)-glycerol-3-phosphate O-acyltransferase | Glycerol 3-phosphate + Tetradecanoyl-CoA (n-C14:0CoA) ⇌ 1-tetradecanoyl-sn-glycerol 3-phosphate + CoA | cytosol | - | DH42_RS10855 and DH42_RS10220 | -
anteisoheptadecanoyl-lipoteichoic acid synthesis (n=24), linked, unsubstituted | 24 CDPglycerol + Diglucosyl-1,2 dianteisoheptadecanoylglycerol ⇌ Anteisoheptadecanoyllipoteichoic acid (n=24), linked, unsubstituted + 24 CMP + 24 H+ | cytosol | 2.7.8.12 | - | -
Anteisoheptadecanoyl-lipoteichoic acid synthesis n=24 linked glucose substituted | Anteisoheptadecanoyllipoteichoic acid (n=24), linked, unsubstituted + 24 UDPglucose ⇌ Anteisoheptadecanoyllipoteichoic acid (n=24), linked, glucose substituted + 24 H+ + 24 UDP | cytosol | - | DH42_RS07405 or DH42_RS09275 or DH42_RS07410 | -
Anteisoheptadecanoyl-lipoteichoic acid synthesis n=24 unlinked D-alanine substituted | Anteisoheptadecanoyllipoteichoic acid (n=24), linked, unsubstituted + 24 D-alanine + 24 ATP → Anteisoheptadecanoyllipoteichoic acid (n=24), linked, D-alanine substituted + 24 AMP + 24 H2O + 24 Diphosphate | cytosol | - | DH42_RS08780 | -
anteisoheptadecanoyl-lipoteichoic acid synthesis (n=24), linked, N-acetylglucosamine substituted | Anteisoheptadecanoyllipoteichoic acid (n=24), linked, unsubstituted + 24 UDP-N-acetyl-alpha-D-glucosamine(2-) ⇌ Anteisoheptadecanoyllipoteichoic acid (n=24), linked, N-acetyl-D-glucosamine + 24 H+ + 24 UDP | cytosol | 2.7.8.- | DH42_RS08325 | -
Myristoyl-lipoteichoic acid synthesis n=24 linked glucose substituted | Myristoyllipoteichoic acid (n=24), linked, unsubstituted + 24 UDPglucose ⇌ 24 H+ + Myristoyllipoteichoic acid (n=24), linked, glucose substituted + 24 UDP | cytosol | - | DH42_RS07405 or DH42_RS07410 or DH42_RS09275 | -
Palmitoyl-lipoteichoic acid synthesis n=24 linked glucose substituted | Palmitoyllipoteichoic acid (n=24), linked, unsubstituted + 24 UDPglucose ⇌ 24 H+ + Palmitoyllipoteichoic acid (n=24), linked, glucose substituted + 24 UDP | cytosol | - | DH42_RS07405 or DH42_RS07410 or DH42_RS09275 | -
Anteisopentadecanoyl-lipoteichoic acid synthesis n=24 linked glucose substituted | Anteisopentadecanoyllipoteichoic acid (n=24), linked, unsubstituted + 24 UDPglucose ⇌ Anteisopentadecanoyllipoteichoic acid (n=24), linked, glucose substituted + 24 H+ + 24 UDP | cytosol | - | DH42_RS07405 or DH42_RS07410 or DH42_RS09275 | -
Isotetradecanoyl-lipoteichoic acid synthesis n=24 linked glucose substituted | Isotetradecanoyllipoteichoic acid (n=24), linked, unsubstituted + 24 UDPglucose ⇌ 24 H+ + Isotetradecanoyllipoteichoic acid (n=24), linked, glucose substituted + 24 UDP | cytosol | - | DH42_RS09275 or DH42_RS07410 or DH42_RS07405 | -
Isopentadecanoyl-lipoteichoic acid synthesis n=24 linked glucose substituted | Isopentadecanoyllipoteichoic acid (n=24), linked, unsubstituted + 24 UDPglucose ⇌ 24 H+ + Isopentadecanoyllipoteichoic acid (n=24), linked, glucose substituted + 24 UDP | cytosol | - | DH42_RS07405 or DH42_RS07410 or DH42_RS09275 | -
Isohexadecanoyl-lipoteichoic acid synthesis n=24 linked glucose substituted | Isohexadecanoyllipoteichoic acid (n=24), linked, unsubstituted + 24 UDPglucose ⇌ 24 H+ + Isohexadecanoyllipoteichoic acid (n=24), linked, glucose substituted + 24 UDP | cytosol | - | DH42_RS07405 or DH42_RS07410 or DH42_RS09275 | -
Myristoyl-lipoteichoic acid synthesis n=24 unlinked D-alanine substituted | 24 D-alanine + 24 ATP + Myristoyllipoteichoic acid (n=24), linked, unsubstituted → 24 AMP + 24 H2O + Myristoyllipoteichoic acid (n=24), linked, D-alanine substituted + 24 Diphosphate | cytosol | - | DH42_RS08780 | -
Palmitoyl-lipoteichoic acid synthesis n=24 unlinked D-alanine substituted | 24 D-alanine + 24 ATP + Palmitoyllipoteichoic acid (n=24), linked, unsubstituted → 24 AMP + 24 H2O + Palmitoyllipoteichoic acid (n=24), linked, D-alanine substituted + 24 Diphosphate | cytosol | - | DH42_RS08780 | -
Anteisopentadecanoyl-lipoteichoic acid synthesis n=24 unlinked D-alanine substituted | Anteisopentadecanoyllipoteichoic acid (n=24), linked, unsubstituted + 24 D-alanine + 24 ATP → Anteisopentadecanoyllipoteichoic acid (n=24), linked, D-alanine substituted + 24 AMP + 24 H2O + 24 Diphosphate | cytosol | - | DH42_RS08780 | -
Isotetradecanoyl-lipoteichoic acid synthesis n=24 unlinked D-alanine substituted | 24 D-alanine + 24 ATP + Isotetradecanoyllipoteichoic acid (n=24), linked, unsubstituted → 24 AMP + 24 H2O + Isotetradecanoyllipoteichoic acid (n=24), linked, D-alanine substituted + 24 Diphosphate | cytosol | - | DH42_RS08780 | -
Isopentadecanoyl-lipoteichoic acid synthesis n=24 unlinked D-alanine substituted | 24 D-alanine + 24 ATP + Isopentadecanoyllipoteichoic acid (n=24), linked, unsubstituted → 24 AMP + 24 H2O + Isopentadecanoyllipoteichoic acid (n=24), linked, D-alanine substituted + 24 Diphosphate | cytosol | - | DH42_RS08780 | -
Isohexadecanoyl-lipoteichoic acid synthesis n=24 unlinked D-alanine substituted | 24 D-alanine + 24 ATP + Isohexadecanoyllipoteichoic acid (n=24), linked, unsubstituted → 24 AMP + 24 H2O + Isohexadecanoyllipoteichoic acid (n=24), linked, D-alanine substituted + 24 Diphosphate | cytosol | - | DH42_RS08780 | -
myristoyl-lipoteichoic acid synthesis (n=24), linked, N-acetylglucosamine substituted | Myristoyllipoteichoic acid (n=24), linked, unsubstituted + 24 UDP-N-acetyl-alpha-D-glucosamine(2-) ⇌ 24 H+ + Myristoyllipoteichoic acid (n=24), linked, N-acetyl-D-glucosamine + 24 UDP | cytosol | 2.7.8.- | DH42_RS08325 | -
palmitoyl-lipoteichoic acid synthesis (n=24), linked, N-acetylglucosamine substituted | Palmitoyllipoteichoic acid (n=24), linked, unsubstituted + 24 UDP-N-acetyl-alpha-D-glucosamine(2-) ⇌ 24 H+ + Palmitoyllipoteichoic acid (n=24), linked, N-acetyl-D-glucosamine + 24 UDP | cytosol | 2.7.8.- | DH42_RS08325 | -
anteisopentadecanoyl-lipoteichoic acid synthesis (n=24), linked, N-acetylglucosamine substituted | Anteisopentadecanoyllipoteichoic acid (n=24), linked, unsubstituted + 24 UDP-N-acetyl-alpha-D-glucosamine(2-) ⇌ Anteisopentadecanoyllipoteichoic acid (n=24), linked, N-acetyl-D-glucosamine + 24 H+ + 24 UDP | cytosol | 2.7.8.- | DH42_RS08325 | -
isotetradecanoyl-lipoteichoic acid synthesis (n=24), linked, N-acetylglucosamine substituted | Isotetradecanoyllipoteichoic acid (n=24), linked, unsubstituted + 24 UDP-N-acetyl-alpha-D-glucosamine(2-) ⇌ 24 H+ + Isotetradecanoyllipoteichoic acid (n=24), linked, N-acetyl-D-glucosamine + 24 UDP | cytosol | 2.7.8.- | DH42_RS08325 | -
isopentadecanoyl-lipoteichoic acid synthesis (n=24), linked, N-acetylglucosamine substituted | Isopentadecanoyllipoteichoic acid (n=24), linked, unsubstituted + 24 UDP-N-acetyl-alpha-D-glucosamine(2-) ⇌ 24 H+ + Isopentadecanoyllipoteichoic acid (n=24), linked, N-acetyl-D-glucosamine + 24 UDP | cytosol | 2.7.8.- | DH42_RS08325 | -
isohexadecanoyl-lipoteichoic acid synthesis (n=24), linked, N-acetylglucosamine substituted | Isohexadecanoyllipoteichoic acid (n=24), linked, unsubstituted + 24 UDP-N-acetyl-alpha-D-glucosamine(2-) ⇌ 24 H+ + Isohexadecanoyllipoteichoic acid (n=24), linked, N-acetyl-D-glucosamine + 24 UDP | cytosol | 2.7.8.- | DH42_RS08325 | -
UDP-N-acetylenolpyruvoylglucosamine reductase | H+ + NADPH + UDP-N-acetyl-3-O-(1-carboxyvinyl)-D-glucosamine → NADP+ + UDP-N-acetylmuramate | cytosol | 1.1.1.158 | DH42_RS08280 | -
UDP-N-acetylmuramoyl-L-alanine synthetase | L-alanine + ATP + UDP-N-acetylmuramate → ADP + H+ + phosphate + UDP-N-acetylmuramoyl-L-alanine | cytosol | 6.3.2.8 | DH42_RS12680 | -
UDP-N-acetylmuramoyl-L-alanyl-D-glutamate synthetase | ATP + D-Glutamate + UDP-N-acetylmuramoyl-L-alanine → ADP + H+ + phosphate + UDP-N-acetylmuramoyl-L-alanyl-D-glutamate | cytosol | 6.3.2.9 | DH42_RS09990 | -
UDP-N-acetylmuramoyl-L-alanyl-D-glutamyl-meso-2,6-diaminopimelate synthetase | meso-2,6-Diaminoheptanedioate + ATP + UDP-N-acetylmuramoyl-L-alanyl-D-glutamate → ADP + H+ + phosphate + UDP-N-acetylmuramoyl-L-alanyl-D-gamma-glutamyl-meso-2,6-diaminopimelate | cytosol | 6.3.2.13 | - | -
UDP-N-acetylmuramoyl-L-alanyl-D-glutamyl-meso-2,6-diaminopimeloyl-D-alanyl-D-alanine synthetase | D-Alanyl-D-alanine + ATP + UDP-N-acetylmuramoyl-L-alanyl-D-gamma-glutamyl-meso-2,6-diaminopimelate → ADP + H+ + phosphate + UDP-N-acetylmuramoyl-L-alanyl-D-glutamyl-meso-2,6-diaminopimeloyl-D-alanyl-D-alanine | cytosol | 6.3.2.15 | - | -
Undecaprenyl diphosphate synthase | Farnesyl diphosphate + 8 Isopentenyl diphosphate → 8 Diphosphate + Undecaprenyl diphosphate | cytosol | 2.5.1.31 | DH42_RS10380 | -
URFGTT | 2-Octaprenyl-6-methoxy-1,4-benzoquinone + S-Adenosyl-L-methionine → 2-Octaprenyl-3-methyl-6-methoxy-1,4-benzoquinone + S-Adenosyl-L-homocysteine + H+ | cytosol | 2.1.1.- | 931460.3.1515_13.peg | -

Genes: DH42_RS08325, DH42_RS08780, DH42_RS08770, DH42_RS08775, DH42_RS08765, DH42_RS07805, 931460.3.627_5_4.peg, DH42_RS10620, DH42_RS10220, DH42_RS10855, DH42_RS09180, DH42_RS09985, DH42_RS12630, DH42_RS11320, 931460.3.2117_3.peg, 931460.3.2442_3.peg, DH42_RS07405, DH42_RS07410, DH42_RS09275, DH42_RS07795, DH42_RS13475, DH42_RS13470, DH42_RS07800, DH42_RS05330, DH42_RS11165, DH42_RS09990, DH42_RS12680, DH42_RS08280, DH42_RS08020, DH42_RS10380, 931460.3.1515_13.peg